# Metabolic pathways - Mycetocola zhujimingii (part 2 of 6)
KEGG pathway myl01100
Organism: Mycetocola zhujimingii (Prokaryotes > Bacteria > Actinomycetota > Mycetocola)
Derived from the reference map by orthology, which does not show that the pathway is active here.

Deoxyribonucleotide biosynthesis, ADP/GDP/CDP/UDP => dATP/dGTP/dCTP/dUTP (module M00053, complete in this genome)
5) New starting compound: CDP <=> dCDP. dCDP + Thioredoxin disulfide + H2O <=> Thioredoxin + CDP (R02024, EC 1.17.4.1). Catalysed by ribonucleoside-diphosphate reductase alpha chain: C3E77_10570; ribonucleoside-diphosphate reductase beta chain: nrdF.
6) dCDP <=> dCTP. ATP + dCDP <=> ADP + dCTP (R02326, EC 2.7.4.6). Catalysed by nucleoside-diphosphate kinase: C3E77_08480.
7) New starting compound: UDP <=> dUDP. dUDP + Thioredoxin disulfide + H2O <=> Thioredoxin + UDP (R02018, EC 1.17.4.1). Catalysed by ribonucleoside-diphosphate reductase alpha chain: C3E77_10570; ribonucleoside-diphosphate reductase beta chain: nrdF.
8) dUDP <=> dUTP. ATP + dUDP <=> ADP + dUTP (R02331, EC 2.7.4.6). Catalysed by nucleoside-diphosphate kinase: C3E77_08480.

UDP-MurNAc biosynthesis, Fru-6P => UDP-MurNAc (module M00995, complete in this genome)
1) D-Fructose 6-phosphate <=> D-Glucosamine 6-phosphate. L-Glutamine + D-Fructose 6-phosphate <=> L-Glutamate + D-Glucosamine 6-phosphate (R00768, EC 2.6.1.16). Catalysed by glutamine---fructose-6-phosphate transaminase (isomerizing): glmS (C3E77_11390).
2) D-Glucosamine 6-phosphate <=> alpha-D-Glucosamine 1-phosphate. alpha-D-Glucosamine 1-phosphate <=> D-Glucosamine 6-phosphate (R02060, EC 5.4.2.10). Catalysed by phosphoglucosamine mutase: C3E77_11400.
3) alpha-D-Glucosamine 1-phosphate <=> N-Acetyl-alpha-D-glucosamine 1-phosphate. Acetyl-CoA + alpha-D-Glucosamine 1-phosphate <=> CoA + N-Acetyl-alpha-D-glucosamine 1-phosphate (R05332, EC 2.3.1.157). Catalysed by bifunctional UDP-N-acetylglucosamine pyrophosphorylase / glucosamine-1-phosphate N-acetyltransferase: glmU (C3E77_10390).
4) N-Acetyl-alpha-D-glucosamine 1-phosphate <=> UDP-N-acetyl-alpha-D-glucosamine. UTP + N-Acetyl-alpha-D-glucosamine 1-phosphate <=> Diphosphate + UDP-N-acetyl-alpha-D-glucosamine (R00416, EC 2.7.7.23). Catalysed by bifunctional UDP-N-acetylglucosamine pyrophosphorylase / glucosamine-1-phosphate N-acetyltransferase: glmU.
5) UDP-N-acetyl-alpha-D-glucosamine <=> UDP-N-acetyl-3-(1-carboxyvinyl)-D-glucosamine. Phosphoenolpyruvate + UDP-N-acetyl-alpha-D-glucosamine <=> UDP-N-acetyl-3-(1-carboxyvinyl)-D-glucosamine + Orthophosphate (R00660, EC 2.5.1.7). Catalysed by UDP-N-acetylglucosamine 1-carboxyvinyltransferase: murA (C3E77_09145).
6) UDP-N-acetyl-3-(1-carboxyvinyl)-D-glucosamine <=> UDP-N-acetylmuramate. UDP-N-acetylmuramate + NAD+ <=> UDP-N-acetyl-3-(1-carboxyvinyl)-D-glucosamine + NADH + H+ (R03191, EC 1.3.1.98). Catalysed by UDP-N-acetylmuramate dehydrogenase: C3E77_02070. Alternatively: UDP-N-acetylmuramate + NADP+ <=> UDP-N-acetyl-3-(1-carboxyvinyl)-D-glucosamine + NADPH + H+ (R03192, EC 1.3.1.98). Catalysed by UDP-N-acetylmuramate dehydrogenase: C3E77_02070.

Methylcitrate cycle (module M00982, complete in this genome)
1) Oxaloacetate + Propanoyl-CoA <=> 2-Methylcitrate. 2-Methylcitrate + CoA <=> Propanoyl-CoA + Oxaloacetate + H2O (R00931, EC 2.3.3.5). Catalysed by 2-methylcitrate synthase: C3E77_00660.
2) 2-Methylcitrate <=> 2-Methyl-trans-aconitate. Reaction R11263. No gene is listed for this step.
3) 2-Methyl-trans-aconitate <=> (Z)-But-2-ene-1,2,3-tricarboxylate. Reaction R11264. No gene is listed for this step.
* Alternative to steps 2-3: 2-Methylcitrate <=> (Z)-But-2-ene-1,2,3-tricarboxylate. 2-Methylcitrate <=> (Z)-But-2-ene-1,2,3-tricarboxylate + H2O (R04424, EC 4.2.1.79). Catalysed by 2-methylcitrate dehydratase: C3E77_00650.
4) (Z)-But-2-ene-1,2,3-tricarboxylate <=> (2S,3R)-3-Hydroxybutane-1,2,3-tricarboxylate. (2S,3R)-3-Hydroxybutane-1,2,3-tricarboxylate <=> (Z)-But-2-ene-1,2,3-tricarboxylate + H2O (R04425, EC 4.2.1.99). Catalysed by aconitate hydratase A / 2-methylisocitrate dehydratase: acnA.
5) (2S,3R)-3-Hydroxybutane-1,2,3-tricarboxylate <=> Succinate. (2S,3R)-3-Hydroxybutane-1,2,3-tricarboxylate <=> Pyruvate + Succinate (R00409, EC 4.1.3.30). Catalysed by isocitrate/methylisocitrate lyase: C3E77_02105; methylisocitrate lyase: prpB (C3E77_00655).
6) Succinate <=> Fumarate. Reaction R02164 (C3E77_03395, C3E77_03390, sdhC, C3E77_03400), as in step 8 of module M00009.
7) Fumarate <=> (S)-Malate. Reaction R01082 (aspA), as in step 9 of module M00009.
8) (S)-Malate <=> Oxaloacetate. Reaction R00361 (C3E77_02650), as in step 10 of module M00009.

Threonine biosynthesis, aspartate => homoserine => threonine (module M00018, complete in this genome)
1) L-Aspartate <=> 4-Phospho-L-aspartate. Reaction R00480 (C3E77_02615), as in step 1 of module M00016.
2) 4-Phospho-L-aspartate <=> L-Aspartate 4-semialdehyde. Reaction R02291 (C3E77_02620), as in step 2 of module M00016.
3) L-Aspartate 4-semialdehyde <=> L-Homoserine. L-Homoserine + NAD+ <=> L-Aspartate 4-semialdehyde + NADH + H+ (R01773, EC 1.1.1.3). Catalysed by homoserine dehydrogenase: C3E77_04205. Alternatively: L-Homoserine + NADP+ <=> L-Aspartate 4-semialdehyde + NADPH + H+ (R01775, EC 1.1.1.3). Catalysed by homoserine dehydrogenase: C3E77_04205.
4) L-Homoserine <=> O-Phospho-L-homoserine. ATP + L-Homoserine <=> ADP + O-Phospho-L-homoserine (R01771, EC 2.7.1.39). Catalysed by homoserine kinase: C3E77_04215.
5) O-Phospho-L-homoserine <=> L-Threonine. O-Phospho-L-homoserine + H2O <=> L-Threonine + Orthophosphate (R01466, EC 4.2.3.1). Catalysed by threonine synthase: C3E77_04210.

Pyrimidine deoxyribonucleotide biosynthesis, UDP => dTTP (module M00938, complete in this genome)
1) UDP <=> dUDP. Reaction R02018 (C3E77_10570, nrdF), as in step 7 of module M00053.
2) dUDP <=> dUTP. Reaction R02331 (C3E77_08480), as in step 8 of module M00053.
3) dUTP <=> dUMP. dUTP + H2O <=> dUMP + Diphosphate (R02100, EC 3.6.1.23). Catalysed by dUTP diphosphatase: C3E77_07645.
4) dUMP <=> dTMP. dUMP + 5,10-Methylenetetrahydrofolate <=> Dihydrofolate + dTMP (R02101, EC 2.1.1.45). Catalysed by thymidylate synthase: C3E77_04925.
5) dTMP <=> dTDP. ATP + dTMP <=> ADP + dTDP (R02094, EC 2.7.4.9). Catalysed by dTMP kinase: C3E77_03180.
6) dTDP <=> dTTP. ATP + dTDP <=> ADP + dTTP (R02093, EC 2.7.4.6). Catalysed by nucleoside-diphosphate kinase: C3E77_08480.

Ornithine-ammonia cycle (module M00978, complete in this genome)
1) Ammonia <=> L-Glutamine. ATP + L-Glutamate + Ammonia <=> ADP + Orthophosphate + L-Glutamine (R00253, EC 6.3.1.2). Catalysed by glutamine synthetase: glnA (C3E77_07740), C3E77_07765.
2) L-Glutamine <=> Carbamoyl phosphate. 2 ATP + L-Glutamine + HCO3- + H2O <=> 2 ADP + Orthophosphate + L-Glutamate + Carbamoyl phosphate (R00575, EC 6.3.5.5). Catalysed by carbamoyl-phosphate synthase large subunit: carB (C3E77_07340); carbamoyl-phosphate synthase small subunit: C3E77_07345.
3) Carbamoyl phosphate <=> L-Citrulline. Carbamoyl phosphate + L-Ornithine <=> Orthophosphate + L-Citrulline (R01398, EC 2.1.3.3). Catalysed by ornithine carbamoyltransferase: argF (C3E77_05395).
4) L-Citrulline <=> N-(L-Arginino)succinate. ATP + L-Citrulline + L-Aspartate <=> AMP + Diphosphate + N-(L-Arginino)succinate (R01954, EC 6.3.4.5). Catalysed by argininosuccinate synthase: C3E77_05400.
5) N-(L-Arginino)succinate <=> L-Arginine. N-(L-Arginino)succinate <=> Fumarate + L-Arginine (R01086, EC 4.3.2.1). Catalysed by argininosuccinate lyase: argH (C3E77_05405).
6) L-Arginine <=> CO2 + Ammonia. L-Arginine + 2 H2O <=> L-Ornithine + CO2 + 2 Ammonia (R13308, EC 3.5.3.27). Catalysed by arginine dihydrolase: C3E77_00760.

Ornithine biosynthesis, glutamate => ornithine (module M00028, complete in this genome)
1) L-Glutamate <=> N-Acetyl-L-glutamate. Acetyl-CoA + L-Glutamate <=> CoA + N-Acetyl-L-glutamate (R00259, EC 2.3.1.1). Catalysed by amino-acid N-acetyltransferase: C3E77_11995; glutamate N-acetyltransferase / amino-acid N-acetyltransferase: C3E77_05380.
2) N-Acetyl-L-glutamate <=> N-Acetyl-L-glutamate 5-phosphate. ATP + N-Acetyl-L-glutamate <=> ADP + N-Acetyl-L-glutamate 5-phosphate (R02649, EC 2.7.2.8). Catalysed by acetylglutamate kinase: argB (C3E77_05385).
3) N-Acetyl-L-glutamate 5-phosphate <=> N-Acetyl-L-glutamate 5-semialdehyde. N-Acetyl-L-glutamate 5-semialdehyde + Orthophosphate + NADP+ <=> N-Acetyl-L-glutamate 5-phosphate + NADPH + H+ (R03443, EC 1.2.1.38). Catalysed by N-acetyl-gamma-glutamyl-phosphate reductase: C3E77_05375.
4) N-Acetyl-L-glutamate 5-semialdehyde <=> N-Acetylornithine. N-Acetylornithine + 2-Oxoglutarate <=> N-Acetyl-L-glutamate 5-semialdehyde + L-Glutamate (R02283, EC 2.6.1.11). Catalysed by acetylornithine/N-succinyldiaminopimelate aminotransferase: C3E77_05390.
5) N-Acetylornithine <=> L-Ornithine. N-Acetylornithine + L-Glutamate <=> L-Ornithine + N-Acetyl-L-glutamate (R02282, EC 2.3.1.35). Catalysed by glutamate N-acetyltransferase / amino-acid N-acetyltransferase: C3E77_05380.

Guanine ribonucleotide biosynthesis, IMP => GDP,GTP (module M00050, complete in this genome)
1) IMP <=> Xanthosine 5'-phosphate. IMP + NAD+ + H2O <=> Xanthosine 5'-phosphate + NADH + H+ (R01130, EC 1.1.1.205). Catalysed by IMP dehydrogenase: C3E77_11285, C3E77_11290.
2) Xanthosine 5'-phosphate <=> GMP. ATP + Xanthosine 5'-phosphate + Ammonia <=> AMP + Diphosphate + GMP (R01230, EC 6.3.5.2). Catalysed by GMP synthase (glutamine-hydrolysing): C3E77_11250. Alternatively: ATP + Xanthosine 5'-phosphate + L-Glutamine + H2O <=> AMP + Diphosphate + GMP + L-Glutamate (R01231, EC 6.3.5.2). Catalysed by GMP synthase (glutamine-hydrolysing): C3E77_11250.
3) GMP <=> GDP. ATP + GMP <=> ADP + GDP (R00332, EC 2.7.4.8). Catalysed by guanylate kinase: C3E77_07330.
4) GDP <=> GTP. ATP + GDP <=> ADP + GTP (R00330, EC 2.7.4.6). Catalysed by nucleoside-diphosphate kinase: C3E77_08480.

Pyrimidine ribonucleotide biosynthesis, UMP => UDP/UTP,CDP/CTP (module M00052, complete in this genome)
1) UMP <=> UDP. ATP + UMP <=> ADP + UDP (R00158, EC 2.7.4.22). Catalysed by uridylate kinase: C3E77_08890.
2) UDP <=> UTP. ATP + UDP <=> ADP + UTP (R00156, EC 2.7.4.6). Catalysed by nucleoside-diphosphate kinase: C3E77_08480.
3) UTP <=> CTP. ATP + UTP + Ammonia <=> ADP + Orthophosphate + CTP (R00571, EC 6.3.4.2). Catalysed by CTP synthase: C3E77_05475. Alternatively: ATP + UTP + L-Glutamine + H2O <=> ADP + Orthophosphate + CTP + L-Glutamate (R00573, EC 6.3.4.2). Catalysed by CTP synthase: C3E77_05475.
4) CTP <=> CDP. ATP + CDP <=> ADP + CTP (R00570, EC 2.7.4.6). Catalysed by nucleoside-diphosphate kinase: C3E77_08480.

NAD biosynthesis, aspartate => quinolinate => NAD (module M00115, complete in this genome)
1) L-Aspartate <=> Iminoaspartate. L-Aspartate + Oxygen <=> Iminoaspartate + Hydrogen peroxide (R00481, EC 1.4.3.16). Catalysed by L-aspartate oxidase: nadB (C3E77_09900).
2) Iminoaspartate <=> Quinolinate. Quinolinate + 2 H2O + Orthophosphate <=> Iminoaspartate + Glycerone phosphate (R04292, EC 2.5.1.72). Catalysed by quinolinate synthase: C3E77_09895.
3) Quinolinate <=> Nicotinate D-ribonucleotide. Nicotinate D-ribonucleotide + Diphosphate + CO2 <=> Quinolinate + 5-Phospho-alpha-D-ribose 1-diphosphate (R03348, EC 2.4.2.19). Catalysed by nicotinate-nucleotide pyrophosphorylase (carboxylating): C3E77_09905.
4) Nicotinate D-ribonucleotide <=> Deamino-NAD+. ATP + Nicotinate D-ribonucleotide <=> Diphosphate + Deamino-NAD+ (R03005, EC 2.7.7.18). Catalysed by nicotinate-nucleotide adenylyltransferase: C3E77_08430.
5) Deamino-NAD+ <=> NAD+. ATP + Deamino-NAD+ + Ammonia <=> AMP + Diphosphate + NAD+ (R00189, EC 6.3.1.5). Catalysed by NAD+ synthase: C3E77_08720.

Pantothenate biosynthesis, valine/L-aspartate => pantothenate (module M00119, complete in this genome)
1) L-Valine <=> 3-Methyl-2-oxobutanoic acid. Reaction R01214 (C3E77_09335), as in step 5 of module M00019.
2) 3-Methyl-2-oxobutanoic acid <=> 2-Dehydropantoate. 5,10-Methylenetetrahydrofolate + 3-Methyl-2-oxobutanoic acid + H2O <=> Tetrahydrofolate + 2-Dehydropantoate (R01226, EC 2.1.2.11). Catalysed by 3-methyl-2-oxobutanoate hydroxymethyltransferase: panB (C3E77_07770).
3) 2-Dehydropantoate <=> (R)-Pantoate. (R)-Pantoate + NADP+ <=> 2-Dehydropantoate + NADPH + H+ (R02472, EC 1.1.1.169). Catalysed by 2-dehydropantoate 2-reductase: C3E77_04505.
4) New starting compound: L-Aspartate <=> beta-Alanine. L-Aspartate <=> beta-Alanine + CO2 (R00489, EC 4.1.1.11, 4.1.1.15). Catalysed by aspartate 1-decarboxylase: C3E77_11215; glutamate decarboxylase: C3E77_05260.
5) (R)-Pantoate + beta-Alanine <=> Pantothenate. ATP + (R)-Pantoate + beta-Alanine <=> AMP + Diphosphate + Pantothenate (R02473, EC 6.3.2.1). Catalysed by pantoate--beta-alanine ligase: C3E77_12045.

Coenzyme A biosynthesis, pantothenate => CoA (module M00120, complete in this genome)
1) Pantothenate <=> D-4'-Phosphopantothenate. ATP + Pantothenate <=> ADP + D-4'-Phosphopantothenate (R03018, EC 2.7.1.33). Catalysed by type I pantothenate kinase: C3E77_11395.
2) D-4'-Phosphopantothenate <=> (R)-4'-Phosphopantothenoyl-L-cysteine. CTP + D-4'-Phosphopantothenate + L-Cysteine <=> CMP + Diphosphate + (R)-4'-Phosphopantothenoyl-L-cysteine (R04231, EC 6.3.2.5). Catalysed by phosphopantothenoylcysteine decarboxylase / phosphopantothenate---cysteine ligase: coaBC (C3E77_07320).
3) (R)-4'-Phosphopantothenoyl-L-cysteine <=> Pantetheine 4'-phosphate. (R)-4'-Phosphopantothenoyl-L-cysteine <=> Pantetheine 4'-phosphate + CO2 (R03269, EC 4.1.1.36). Catalysed by phosphopantothenoylcysteine decarboxylase / phosphopantothenate---cysteine ligase: coaBC.
4) Pantetheine 4'-phosphate <=> Dephospho-CoA. ATP + Pantetheine 4'-phosphate <=> Diphosphate + Dephospho-CoA (R03035, EC 2.7.7.3). Catalysed by pantetheine-phosphate adenylyltransferase: C3E77_09105.
5) Dephospho-CoA <=> CoA. ATP + Dephospho-CoA <=> ADP + CoA (R00130, EC 2.7.1.24). Catalysed by dephospho-CoA kinase: C3E77_07090.

GABA (gamma-Aminobutyrate) shunt (module M00027, complete in this genome)
1) L-Glutamate <=> 4-Aminobutanoate. L-Glutamate <=> 4-Aminobutanoate + CO2 (R00261, EC 4.1.1.15). Catalysed by glutamate decarboxylase: C3E77_05260.
2) 4-Aminobutanoate <=> Succinate semialdehyde. 4-Aminobutanoate + 2-Oxoglutarate <=> Succinate semialdehyde + L-Glutamate (R01648, EC 2.6.1.19). Catalysed by 4-aminobutyrate aminotransferase / (S)-3-amino-2-methylpropionate transaminase / 5-aminovalerate transaminase: gabT (C3E77_01800).
3) Succinate semialdehyde <=> Succinate. Succinate semialdehyde + NAD+ + H2O <=> Succinate + NADH + H+ (R00713, EC 1.2.1.16). Catalysed by succinate-semialdehyde dehydrogenase / glutarate-semialdehyde dehydrogenase: C3E77_01805. Alternatively: Succinate semialdehyde + NADP+ + H2O <=> Succinate + NADPH + H+ (R00714, EC 1.2.1.16, 1.2.1.79). Catalysed by succinate-semialdehyde dehydrogenase / glutarate-semialdehyde dehydrogenase: C3E77_01805.

Methionine degradation (module M00035, complete in this genome)
1) L-Methionine <=> S-Adenosyl-L-methionine. Orthophosphate + Diphosphate + S-Adenosyl-L-methionine <=> ATP + L-Methionine + H2O (R00177, EC 2.5.1.6). Catalysed by S-adenosylmethionine synthetase: C3E77_07315.
2) S-Adenosyl-L-methionine <=> S-Adenosyl-L-homocysteine. S-Adenosyl-L-methionine + DNA cytosine <=> S-Adenosyl-L-homocysteine + 5-Methylcytosine in DNA (R04858, EC 2.1.1.37). Catalysed by DNA (cytosine-5)-methyltransferase 1: C3E77_14805, C3E77_14810.
3) S-Adenosyl-L-homocysteine <=> L-Homocysteine. S-Adenosyl-L-homocysteine + H2O <=> Adenosine + L-Homocysteine (R00192, EC 3.13.2.1). Catalysed by adenosylhomocysteinase: C3E77_03740.
4) L-Serine + L-Homocysteine <=> L-Cystathionine. L-Serine + L-Homocysteine <=> L-Cystathionine + H2O (R01290, EC 4.2.1.22). Catalysed by cystathionine beta-synthase: C3E77_02290.

Adenine ribonucleotide biosynthesis, IMP => ADP,ATP (module M00049, complete in this genome)
1) IMP <=> N6-(1,2-Dicarboxyethyl)-AMP. GTP + IMP + L-Aspartate <=> GDP + Orthophosphate + N6-(1,2-Dicarboxyethyl)-AMP (R01135, EC 6.3.4.4). Catalysed by adenylosuccinate synthase: C3E77_12705.
2) N6-(1,2-Dicarboxyethyl)-AMP <=> AMP. N6-(1,2-Dicarboxyethyl)-AMP <=> Fumarate + AMP (R01083, EC 4.3.2.2). Catalysed by adenylosuccinate lyase: C3E77_13605.
3) AMP <=> ADP. ATP + AMP <=> 2 ADP (R00127, EC 2.7.4.3). Catalysed by adenylate kinase: C3E77_11495.
4) ADP <=> ATP. ATP + NDP <=> ADP + Nucleoside triphosphate (R00331, EC 2.7.4.6). Catalysed by nucleoside-diphosphate kinase: C3E77_08480.

Formaldehyde assimilation, ribulose monophosphate pathway (module M00345, complete in this genome)
1) D-Ribulose 5-phosphate + Formaldehyde <=> D-arabino-Hex-3-ulose 6-phosphate (R05338, EC 4.1.2.43). Catalysed by 3-hexulose-6-phosphate synthase: C3E77_13395.
2) D-arabino-Hex-3-ulose 6-phosphate <=> D-Fructose 6-phosphate (R05339, EC 5.3.1.27). Catalysed by 6-phospho-3-hexuloisomerase: C3E77_13390.
3) D-Fructose 6-phosphate <=> D-Fructose 1,6-bisphosphate. Reaction R00756 (C3E77_04600), as in step 3 of module M00001.
4) D-Fructose 1,6-bisphosphate <=> D-Glyceraldehyde 3-phosphate. Reaction R01068 (C3E77_10100, C3E77_11050), as in step 4 of module M00001.

UDP-Glc biosynthesis, Glc => UDP-Glc (module M00549, complete in this genome)
1) alpha-D-Glucose <=> alpha-D-Glucose 6-phosphate. Reaction R01786 (C3E77_01360, C3E77_06390, C3E77_11040), as in step 1 of module M00001. Alternatively: Reaction R02189 (C3E77_07785), as in step 1 of module M00001.
2) alpha-D-Glucose 6-phosphate <=> D-Glucose 1-phosphate. D-Glucose 1-phosphate <=> alpha-D-Glucose 6-phosphate (R00959, EC 5.4.2.2). Catalysed by phosphoglucomutase: C3E77_00975.
3) D-Glucose 1-phosphate <=> UDP-glucose. UTP + D-Glucose 1-phosphate <=> Diphosphate + UDP-glucose (R00289, EC 2.7.7.9). Catalysed by UTP--glucose-1-phosphate uridylyltransferase: galU (C3E77_03560), galU (C3E77_10640).

Glycine cleavage system (module M00621, complete in this genome)
1) Glycine + Lipoylprotein <=> [Protein]-S8-aminomethyldihydrolipoyllysine + CO2 (R03425, EC 1.4.4.2). Catalysed by glycine cleavage system P protein (glycine dehydrogenase): gcvP (C3E77_09875).
2) [Protein]-S8-aminomethyldihydrolipoyllysine + Tetrahydrofolate <=> Dihydrolipoylprotein + 5,10-Methylenetetrahydrofolate + Ammonia (R04125, EC 2.1.2.10). Catalysed by glycine cleavage system T protein (aminomethyltransferase): gcvT (C3E77_09885).
3) Dihydrolipoylprotein <=> Lipoylprotein. Dihydrolipoylprotein + NAD+ <=> Lipoylprotein + NADH + H+ (R03815, EC 1.8.1.4). Catalysed by dihydrolipoyl dehydrogenase: lpdA.
4) From the substrate of step 2: Glycine + Tetrahydrofolate <=> Ammonia + 5,10-Methylenetetrahydrofolate. Glycine + Tetrahydrofolate + NAD+ <=> 5,10-Methylenetetrahydrofolate + Ammonia + CO2 + NADH + H+ (R01221, EC 1.4.1.27). Catalysed by glycine cleavage system P protein (glycine dehydrogenase): gcvP; dihydrolipoyl dehydrogenase: lpdA; glycine cleavage system T protein (aminomethyltransferase): gcvT; glycine cleavage system H protein: gcvH (C3E77_09880).

Galactose degradation, Leloir pathway, galactose => alpha-D-glucose-1P (module M00632, complete in this genome)
1) D-Galactose <=> alpha-D-Galactose (R10619, EC 5.1.3.3). Catalysed by aldose 1-epimerase: C3E77_11000, C3E77_14190.
2) alpha-D-Galactose <=> alpha-D-Galactose 1-phosphate. ATP + alpha-D-Galactose <=> ADP + alpha-D-Galactose 1-phosphate (R01092, EC 2.7.1.6). Catalysed by galactokinase: galK (C3E77_11015).
3) alpha-D-Galactose 1-phosphate + UDP-glucose <=> UDP-alpha-D-galactose + D-Glucose 1-phosphate. UDP-glucose + alpha-D-Galactose 1-phosphate <=> D-Glucose 1-phosphate + UDP-alpha-D-galactose (R00955, EC 2.7.7.12). Catalysed by UDPglucose--hexose-1-phosphate uridylyltransferase: galT (C3E77_11010).
4) UDP-alpha-D-galactose <=> UDP-glucose. UDP-glucose <=> UDP-alpha-D-galactose (R00291, EC 5.1.3.2). Catalysed by UDP-glucose 4-epimerase: galE (C3E77_03710).

Leucine biosynthesis, 2-oxoisovalerate => 2-oxoisocaproate (module M00432, complete in this genome)
1) 3-Methyl-2-oxobutanoic acid + Acetyl-CoA <=> alpha-Isopropylmalate. alpha-Isopropylmalate + CoA <=> Acetyl-CoA + 3-Methyl-2-oxobutanoic acid + H2O (R01213, EC 2.3.3.13). Catalysed by 2-isopropylmalate synthase: leuA (C3E77_08175).
2) alpha-Isopropylmalate => (2R,3S)-3-Isopropylmalate. alpha-Isopropylmalate <=> 2-Isopropylmaleate + H2O (R03968, EC 4.2.1.33). Catalysed by 3-isopropylmalate/(R)-2-methylmalate dehydratase large subunit: leuC (C3E77_09155); 3-isopropylmalate/(R)-2-methylmalate dehydratase small subunit: leuD (C3E77_09150). Then: (2R,3S)-3-Isopropylmalate <=> 2-Isopropylmaleate + H2O (R04001, EC 4.2.1.33). Catalysed by 3-isopropylmalate/(R)-2-methylmalate dehydratase large subunit: leuC; 3-isopropylmalate/(R)-2-methylmalate dehydratase small subunit: leuD.
3) (2R,3S)-3-Isopropylmalate <=> 4-Methyl-2-oxopentanoate. (2R,3S)-3-Isopropylmalate + NAD+ <=> (2S)-2-Isopropyl-3-oxosuccinate + NADH + H+ (R04426, EC 1.1.1.85). Catalysed by 3-isopropylmalate dehydrogenase: C3E77_09340. Then: 4-Methyl-2-oxopentanoate + CO2 <=> (2S)-2-Isopropyl-3-oxosuccinate (R01652). Non-enzymatic.

dTDP-L-Rha biosynthesis, Glc-1P => dTDP-L-Rha (module M00793, complete in this genome)
1) D-Glucose 1-phosphate <=> dTDP-glucose. dTTP + D-Glucose 1-phosphate <=> Diphosphate + dTDP-glucose (R02328, EC 2.7.7.24). Catalysed by glucose-1-phosphate thymidylyltransferase: rfbA (C3E77_03590).
2) dTDP-glucose <=> dTDP-4-oxo-6-deoxy-D-glucose. dTDP-glucose <=> dTDP-4-oxo-6-deoxy-D-glucose + H2O (R06513, EC 4.2.1.46). Catalysed by dTDP-glucose 4,6-dehydratase: rfbB (C3E77_01965).
3) dTDP-4-oxo-6-deoxy-D-glucose <=> dTDP-4-dehydro-beta-L-rhamnose (R06514, EC 5.1.3.13). Catalysed by dTDP-4-dehydrorhamnose 3,5-epimerase: C3E77_03585.
4) dTDP-4-dehydro-beta-L-rhamnose <=> dTDP-L-rhamnose. dTDP-L-rhamnose + NADP+ <=> dTDP-4-dehydro-beta-L-rhamnose + NADPH + H+ (R02777, EC 1.1.1.133). Catalysed by dTDP-4-dehydrorhamnose reductase: rfbD (C3E77_03570).

UDP-L-FucNAc biosynthesis, UDP-GlcNAc => UDP-L-FucNAc (module M00923, complete in this genome)
1) UDP-N-acetyl-alpha-D-glucosamine <=> UDP-2-acetamido-2,6-dideoxy-beta-L-arabino-hexos-4-ulose. UDP-N-acetyl-alpha-D-glucosamine <=> UDP-2-acetamido-2,6-dideoxy-beta-L-arabino-hexos-4-ulose + H2O (R09697, EC 4.2.1.115). Catalysed by UDP-N-acetylglucosamine 4,6-dehydratase: C3E77_02885.
2) UDP-2-acetamido-2,6-dideoxy-beta-L-arabino-hexos-4-ulose <=> UDP-2-acetamido-2,6-dideoxy-beta-L-lyxo-4-hexulose (R12553, EC 1.1.1.367). Catalysed by UDP-2-acetamido-2,6-beta-L-arabino-hexul-4-ose reductase: C3E77_02890.
3) UDP-2-acetamido-2,6-dideoxy-beta-L-lyxo-4-hexulose <=> UDP-2-acetamido-2,6-dideoxy-beta-L-talose. UDP-2-acetamido-2,6-dideoxy-beta-L-lyxo-4-hexulose + NADPH + H+ <=> UDP-2-acetamido-2,6-dideoxy-beta-L-talose + NADP+ (R12552, EC 1.1.1.367). Catalysed by UDP-2-acetamido-2,6-beta-L-arabino-hexul-4-ose reductase: C3E77_02890.
4) UDP-2-acetamido-2,6-dideoxy-beta-L-talose <=> UDP-N-acetyl-beta-L-fucosamine (R10676, EC 5.1.3.28). Catalysed by UDP-N-acetyl-L-fucosamine synthase: C3E77_02895.

Serine biosynthesis, glycerate-3P => serine (module M00020, complete in this genome)
1) 3-Phospho-D-glycerate <=> 3-Phosphonooxypyruvate. 3-Phospho-D-glycerate + NAD+ <=> 3-Phosphonooxypyruvate + NADH + H+ (R01513, EC 1.1.1.95). Catalysed by D-3-phosphoglycerate dehydrogenase / 2-oxoglutarate reductase: C3E77_09360.
2) 3-Phosphonooxypyruvate <=> O-Phospho-L-serine. O-Phospho-L-serine + 2-Oxoglutarate <=> 3-Phosphonooxypyruvate + L-Glutamate (R04173, EC 2.6.1.52). Catalysed by phosphoserine aminotransferase: C3E77_10705.
3) O-Phospho-L-serine <=> L-Serine. O-Phospho-L-serine + H2O <=> L-Serine + Orthophosphate (R00582, EC 3.1.3.3). Catalysed by phosphoserine phosphatase: serB (C3E77_06920).

C10-C20 isoprenoid biosynthesis, bacteria (module M00364, complete in this genome)
1) Dimethylallyl diphosphate + Isopentenyl diphosphate <=> Geranyl diphosphate. Dimethylallyl diphosphate + Isopentenyl diphosphate <=> Diphosphate + Geranyl diphosphate (R01658, EC 2.5.1.1). Catalysed by geranylgeranyl diphosphate synthase, type I: C3E77_06420; geranylgeranyl diphosphate synthase, type II: C3E77_07190.
2) Geranyl diphosphate + Isopentenyl diphosphate <=> trans,trans-Farnesyl diphosphate. Geranyl diphosphate + Isopentenyl diphosphate <=> Diphosphate + trans,trans-Farnesyl diphosphate (R02003, EC 2.5.1.10). Catalysed by geranylgeranyl diphosphate synthase, type I: C3E77_06420; geranylgeranyl diphosphate synthase, type II: C3E77_07190.
3) trans,trans-Farnesyl diphosphate + Isopentenyl diphosphate <=> Geranylgeranyl diphosphate. trans,trans-Farnesyl diphosphate + Isopentenyl diphosphate <=> Diphosphate + Geranylgeranyl diphosphate (R02061, EC 2.5.1.29). Catalysed by geranylgeranyl diphosphate synthase, type I: C3E77_06420; geranylgeranyl diphosphate synthase, type II: C3E77_07190.

Proline biosynthesis, glutamate => proline (module M00015, complete in this genome)
1) L-Glutamate <=> L-Glutamyl 5-phosphate. ATP + L-Glutamate <=> ADP + L-Glutamyl 5-phosphate (R00239, EC 2.7.2.11). Catalysed by glutamate 5-kinase: proB (C3E77_08445).
2) L-Glutamyl 5-phosphate <=> L-Glutamate 5-semialdehyde. L-Glutamate 5-semialdehyde + Orthophosphate + NADP+ <=> L-Glutamyl 5-phosphate + NADPH + H+ (R03313, EC 1.2.1.41). Catalysed by glutamate-5-semialdehyde dehydrogenase: C3E77_08440.
3) L-Glutamate 5-semialdehyde <=> (S)-1-Pyrroline-5-carboxylate. L-Glutamate 5-semialdehyde <=> (S)-1-Pyrroline-5-carboxylate + H2O (R03314). Non-enzymatic.
4) (S)-1-Pyrroline-5-carboxylate <=> L-Proline. L-Proline + NADP+ <=> (S)-1-Pyrroline-5-carboxylate + NADPH + H+ (R01251, EC 1.5.1.2). Catalysed by pyrroline-5-carboxylate reductase: C3E77_01585.

GDP-Man biosynthesis, Fru-6P => GDP-Man (module M01000, complete in this genome)
1) D-Fructose 6-phosphate <=> D-Mannose 6-phosphate. D-Mannose 6-phosphate <=> D-Fructose 6-phosphate (R00772, EC 5.3.1.8). Catalysed by mannose-6-phosphate isomerase: manA (C3E77_03700).
2) D-Mannose 6-phosphate <=> D-Mannose 1-phosphate (R01818, EC 5.4.2.8). Catalysed by phosphomannomutase: C3E77_03475.
3) D-Mannose 1-phosphate <=> GDP-mannose. GTP + D-Mannose 1-phosphate <=> Diphosphate + GDP-mannose (R00885, EC 2.7.7.13). Catalysed by mannose-1-phosphate guanylyltransferase: C3E77_03410.

Cysteine biosynthesis, serine => cysteine (module M00021, complete in this genome)
1) L-Serine <=> O-Acetyl-L-serine. L-Serine + Acetyl-CoA <=> O-Acetyl-L-serine + CoA (R00586, EC 2.3.1.30). Catalysed by serine O-acetyltransferase: cysE (C3E77_04240).
2) O-Acetyl-L-serine + Hydrogen sulfide <=> L-Cysteine. O-Acetyl-L-serine + Hydrogen sulfide <=> L-Cysteine + Acetate (R00897, EC 2.5.1.47). Catalysed by cysteine synthase: cysK (C3E77_04245).

Phosphate acetyltransferase-acetate kinase pathway, acetyl-CoA => acetate (module M00579, complete in this genome)
1) Acetyl-CoA <=> Acetyl phosphate. Acetyl-CoA + Orthophosphate <=> CoA + Acetyl phosphate (R00230, EC 2.3.1.8). Catalysed by phosphate acetyltransferase: C3E77_02595.
2) Acetyl phosphate <=> Acetate. ATP + Acetate <=> ADP + Acetyl phosphate (R00315, EC 2.7.2.1). Catalysed by acetate kinase: C3E77_02600.

Proline degradation, proline => glutamate (module M00970, complete in this genome)
1) L-Proline <=> (S)-1-Pyrroline-5-carboxylate. L-Proline + Quinone <=> (S)-1-Pyrroline-5-carboxylate + Hydroquinone (R01253, EC 1.5.5.2). Catalysed by RHH-type transcriptional regulator, proline utilization regulon repressor / proline dehydrogenase / delta 1-pyrroline-5-carboxylate dehydrogenase: C3E77_00715.
2) (S)-1-Pyrroline-5-carboxylate <=> L-Glutamate 5-semialdehyde. L-Glutamate 5-semialdehyde <=> (S)-1-Pyrroline-5-carboxylate + H2O (R03314). Non-enzymatic.
3) L-Glutamate 5-semialdehyde <=> L-Glutamate. L-Glutamate 5-semialdehyde + NADP+ + H2O <=> L-Glutamate + NADPH + H+ (R13148, EC 1.2.1.88). Catalysed by RHH-type transcriptional regulator, proline utilization regulon repressor / proline dehydrogenase / delta 1-pyrroline-5-carboxylate dehydrogenase: C3E77_00715.

GDP-L-Fuc biosynthesis, GDP-Man => GDP-L-Fuc (module M01016, complete in this genome)
1) GDP-mannose <=> GDP-4-dehydro-6-deoxy-D-mannose. GDP-mannose <=> GDP-4-dehydro-6-deoxy-D-mannose + H2O (R00888, EC 4.2.1.47). Catalysed by GDPmannose 4,6-dehydratase: gmd (C3E77_03655).
2) GDP-4-dehydro-6-deoxy-D-mannose <=> GDP-L-fucose. GDP-L-fucose + NADP+ <=> GDP-4-dehydro-6-deoxy-D-mannose + NADPH + H+ (R05692, EC 1.1.1.271). Catalysed by GDP-L-fucose synthase: C3E77_03650.

beta-Oxidation (module M00087, partly present)
1) Palmitoyl-CoA <=> trans-Hexadec-2-enoyl-CoA. Palmitoyl-CoA + FAD <=> trans-Hexadec-2-enoyl-CoA + FADH2 (R01279, EC 1.3.3.6, 1.3.8.7). Catalysed by acyl-CoA oxidase: C3E77_12315; acyl-CoA dehydrogenase: C3E77_06015.
2) trans-Hexadec-2-enoyl-CoA <=> (S)-3-Hydroxyhexadecanoyl-CoA. Reaction R04738. No gene is listed for this step.
3) (S)-3-Hydroxyhexadecanoyl-CoA <=> 3-Oxopalmitoyl-CoA. Reaction R04737. No gene is listed for this step.
4) 3-Oxopalmitoyl-CoA <=> Tetradecanoyl-CoA + Acetyl-CoA. Tetradecanoyl-CoA + Acetyl-CoA <=> CoA + 3-Oxopalmitoyl-CoA (R03991, EC 2.3.1.16). Catalysed by acetyl-CoA acyltransferase: C3E77_00620, C3E77_07615.
5) Tetradecanoyl-CoA <=> trans-Tetradec-2-enoyl-CoA. Tetradecanoyl-CoA + FAD <=> trans-Tetradec-2-enoyl-CoA + FADH2 (R03990, EC 1.3.3.6, 1.3.8.7). Catalysed by acyl-CoA oxidase: C3E77_12315; acyl-CoA dehydrogenase: C3E77_06015.
6) trans-Tetradec-2-enoyl-CoA <=> (S)-3-Hydroxytetradecanoyl-CoA. Reaction R04740. No gene is listed for this step.
7) (S)-3-Hydroxytetradecanoyl-CoA <=> 3-Oxotetradecanoyl-CoA. Reaction R04739. No gene is listed for this step.
8) 3-Oxotetradecanoyl-CoA <=> Lauroyl-CoA + Acetyl-CoA. Lauroyl-CoA + Acetyl-CoA <=> CoA + 3-Oxotetradecanoyl-CoA (R03858, EC 2.3.1.16). Catalysed by acetyl-CoA acyltransferase: C3E77_00620, C3E77_07615.
9) Lauroyl-CoA <=> 2-trans-Dodecenoyl-CoA. Lauroyl-CoA + FAD <=> 2-trans-Dodecenoyl-CoA + FADH2 (R03857, EC 1.3.3.6, 1.3.8.7). Catalysed by acyl-CoA oxidase: C3E77_12315; acyl-CoA dehydrogenase: C3E77_06015.
10) 2-trans-Dodecenoyl-CoA <=> (S)-3-Hydroxydodecanoyl-CoA. Reaction R04170. No gene is listed for this step.
11) (S)-3-Hydroxydodecanoyl-CoA <=> 3-Oxododecanoyl-CoA. Reaction R04741. No gene is listed for this step.
12) 3-Oxododecanoyl-CoA <=> Decanoyl-CoA + Acetyl-CoA. Decanoyl-CoA + Acetyl-CoA <=> CoA + 3-Oxododecanoyl-CoA (R04742, EC 2.3.1.16). Catalysed by acetyl-CoA acyltransferase: C3E77_00620, C3E77_07615.
13) Decanoyl-CoA <=> trans-Dec-2-enoyl-CoA. Decanoyl-CoA + FAD <=> trans-Dec-2-enoyl-CoA + FADH2 (R04754, EC 1.3.3.6, 1.3.8.7). Catalysed by acyl-CoA oxidase: C3E77_12315; acyl-CoA dehydrogenase: C3E77_06015.
14) trans-Dec-2-enoyl-CoA <=> (S)-Hydroxydecanoyl-CoA. Reaction R04744. No gene is listed for this step.
15) (S)-Hydroxydecanoyl-CoA <=> 3-Oxodecanoyl-CoA. Reaction R04743. No gene is listed for this step.
16) 3-Oxodecanoyl-CoA <=> Octanoyl-CoA + Acetyl-CoA. Octanoyl-CoA + Acetyl-CoA <=> CoA + 3-Oxodecanoyl-CoA (R03778, EC 2.3.1.16). Catalysed by acetyl-CoA acyltransferase: C3E77_00620, C3E77_07615.
17) Octanoyl-CoA <=> trans-Oct-2-enoyl-CoA. Octanoyl-CoA + FAD <=> trans-Oct-2-enoyl-CoA + FADH2 (R03777, EC 1.3.3.6, 1.3.8.7). Catalysed by acyl-CoA oxidase: C3E77_12315; acyl-CoA dehydrogenase: C3E77_06015.
18) trans-Oct-2-enoyl-CoA <=> (S)-3-Hydroxyoctanoyl-CoA. Reaction R04746. No gene is listed for this step.
19) (S)-3-Hydroxyoctanoyl-CoA <=> 3-Oxooctanoyl-CoA. Reaction R04745. No gene is listed for this step.
20) 3-Oxooctanoyl-CoA <=> Hexanoyl-CoA + Acetyl-CoA. Hexanoyl-CoA + Acetyl-CoA <=> CoA + 3-Oxooctanoyl-CoA (R04747, EC 2.3.1.16). Catalysed by acetyl-CoA acyltransferase: C3E77_00620, C3E77_07615.
21) Hexanoyl-CoA <=> trans-Hex-2-enoyl-CoA. Hexanoyl-CoA + FAD <=> trans-Hex-2-enoyl-CoA + FADH2 (R04751, EC 1.3.3.6, 1.3.8.7). Catalysed by acyl-CoA oxidase: C3E77_12315; acyl-CoA dehydrogenase: C3E77_06015.
22) trans-Hex-2-enoyl-CoA <=> (S)-Hydroxyhexanoyl-CoA. Reaction R04749. No gene is listed for this step.
23) (S)-Hydroxyhexanoyl-CoA <=> 3-Oxohexanoyl-CoA. Reaction R04748. No gene is listed for this step.
24) 3-Oxohexanoyl-CoA <=> Butanoyl-CoA + Acetyl-CoA. Acetyl-CoA + Butanoyl-CoA <=> CoA + 3-Oxohexanoyl-CoA (R01177, EC 2.3.1.16, 2.3.1.9). Catalysed by acetyl-CoA C-acetyltransferase: C3E77_01240, C3E77_04445, C3E77_05990, C3E77_12090; acetyl-CoA acyltransferase: C3E77_00620, C3E77_07615.
25) Butanoyl-CoA <=> Crotonoyl-CoA. Butanoyl-CoA + FAD <=> FADH2 + Crotonoyl-CoA (R01175, EC 1.3.3.6, 1.3.8.7). Catalysed by acyl-CoA oxidase: C3E77_12315; acyl-CoA dehydrogenase: C3E77_06015.
